Gut microbiome atlas model msp_0789: Drug metabolism - other enzymes
Organism: Prevotella sp. CAG:1185 (metagenomic species pangenome msp_0789)
9 reactions.
The model file names no subsystems; reactions are grouped by the subsystem or pathway that their identifiers have in BiGG, VMH, KEGG or MetaCyc, so a group may be only a fragment of its pathway.

- NH3 + Doxifluridine -> H2O + H+ + 5'-Deoxy-5-fluorocytidine in the cytosol. 5'-deoxy-5-fluorocytidine aminohydrolase (EC 3.5.4.5), no gene assigned.
- Ribose 1-phosphate + 5-FU <-> Phosphate + H+ + 5-Fluorouridine in the cytosol. 5-fluorouridine:phosphate alpha-D-ribosyltransferase (EC 2.4.2.3), no gene assigned.
- ATP + 5-Fluorouridine <-> ADP + 5-Fluorouridine monophosphate in the cytosol. ATP:5-fluorouridine 5'-phosphotransferase (EC 2.7.1.48), no gene assigned.
- PRPP + 5-FU -> PPi + 5-Fluorouridine monophosphate in the cytosol. 5-fluorouridine monophosphate:diphosphate (EC 2.4.2.10), no gene assigned.
- PRPP + Mercaptopurine <-> PPi + 6-Thioinosine 5'-monophosphate in the cytosol. 6-thioinosine 5'-monophosphate:diphosphate (EC 2.4.2.8), no gene assigned.
- H2O + NAD + 6-Thioinosine 5'-monophosphate <-> NADH + H+ + 6-Thioxanthine 5'-monophosphate in the cytosol. 6-thioinosine 5'-monophosphate:NAD+ oxidoreductase (EC 1.1.1.205), no gene assigned.
- PRPP + 6-Methylmercaptopurine -> PPi + 6-Methylthioinosine-5'-monophosphate in the cytosol. 6-methylthiopurine 5'-monophosphate ribonucleotide:diphosphate (EC 2.4.2.8), no gene assigned.
- PRPP + Thioguanine <-> PPi + 6-Thioguanosine monophosphate in the cytosol. 6-thioguanosine monophosphate:diphosphate (EC 2.4.2.8), no gene assigned.
- H2O + SN-38G -> Glucuronate + SN-38 in the cytosol. SN38 glucuronide glucuronosohydrolase (EC 3.2.1.31), no gene assigned.